One subsystem of Path2Models BMID000000142273, a genome-scale metabolic model of Escherichia coli (strain ATCC 9637 / CCM 2024 / DSM 1116 / NCIMB 8666 / NRRL B-766 / W): 23 reactions and 50 genes.
The model assigns no subsystems; reactions are grouped by the KEGG pathway of their KEGG reaction, so a group may be only a fragment of its pathway. Arrows are two-way because the pipeline did not curate directions.

1. selenophosphate:L-seryl-tRNASec selenium transferase, EC 2.9.1.1
   H(+) + phosphate + L-selenocysteinyl-tRNA(Sec) <=> selenophosphate + L-seryl-tRNA(Sec)  (intracellular)
   Genes: ECW_m3866 or MetaCyc_GJE5_3856_MONOMER

2. L-serine:tRNASec ligase (AMP-forming), EC 6.1.1.11
   H(+) + ATP + L-serine + tRNA(Sec) <=> diphosphate(3-) + AMP + L-seryl-tRNA(Sec)  (intracellular)
   Genes: ECW_m1003 or MetaCyc_GJE5_1000_MONOMER

3. L-glutamate:tRNA(Glu) ligase (AMP-forming), EC 6.1.1.17, 6.1.1.24
   ATP + L-glutamate + tRNA(Glu) <=> diphosphate(3-) + AMP + L-glutamyl-tRNA(Glu)  (intracellular)
   Genes: ECW_m2631 or MetaCyc_GJE5_731_MONOMER or MetaCyc_GJE5_2627_MONOMER

4. L-Isoleucine:tRNA(Ile) ligase (AMP-forming), EC 6.1.1.5
   H(+) + diphosphate(3-) + AMP + L-isoleucyl-tRNA(Ile) <=> L-isoleucine zwitterion + ATP + tRNA(Ile)  (intracellular)
   Genes: ECW_m0025 or MetaCyc_GJE5_25_MONOMER

5. L-Asparagine:tRNA(Asn) ligase (AMP-forming), EC 6.1.1.22
   H(+) + diphosphate(3-) + AMP + Asn-tRNA(Asn) <=> L-asparagine zwitterion + ATP + tRNA(Asn)  (intracellular)
   Genes: ECW_m1040 or MetaCyc_GJE5_1037_MONOMER

6. L-Histidine:tRNA(His) ligase (AMP-forming), EC 6.1.1.21
   H(+) + diphosphate(3-) + AMP + L-histidyl-tRNA(His) <=> L-histidine zwitterion + ATP + tRNA(His)  (intracellular)
   Genes: ECW_m2738 or MetaCyc_GJE5_2734_MONOMER

7. L-Phenylalanine:tRNA(Ala) ligase (AMP-forming), EC 6.1.1.20
   H(+) + diphosphate(3-) + AMP + L-phenylalanyl-tRNA(Phe) <=> ATP + tRNA(Phe) + L-phenylalanine  (intracellular)
   Genes: ECW_m1882 or ECW_m1883 or MetaCyc_GJE5_1879_MONOMER or MetaCyc_GJE5_1880_MONOMER

8. L-Arginine:tRNA(Arg) ligase (AMP-forming), EC 6.1.1.19
   2 H(+) + diphosphate(3-) + AMP + Arg-tRNA(Arg) <=> ATP + L-argininium(1+) + tRNA(Arg)  (intracellular)
   Genes: ECW_m2052 or MetaCyc_GJE5_2049_MONOMER

9. L-Glutamine:tRNA(Gln) ligase (AMP-forming), EC 6.1.1.18
   H(+) + diphosphate(3-) + AMP + Gln-tRNA(Gln) <=> ATP + L-glutamine zwitterion + tRNA(Gln)  (intracellular)
   Genes: ECW_m0732

10. L-Cysteine:tRNA(Cys) ligase (AMP-forming), EC 6.1.1.16
   H(+) + ATP + L-cysteine zwitterion + tRNA(Cys) <=> diphosphate(3-) + AMP + L-cysteinyl-tRNA(Cys)  (intracellular)
   Genes: ECW_m0597 or MetaCyc_GJE5_596_MONOMER

11. glycine:tRNA(Gly) ligase (AMP-forming), EC 6.1.1.14
   H(+) + diphosphate(3-) + AMP + glycyl-tRNA(Gly) <=> glycine + ATP + tRNA(Gly)  (intracellular)
   Genes: ECW_m3832 or ECW_m3833 or MetaCyc_GJE5_3822_MONOMER or MetaCyc_GJE5_3823_MONOMER

12. L-Aspartate:tRNA(Asp) ligase (AMP-forming), EC 6.1.1.12, 6.1.1.23
   ATP + L-aspartate(1-) + tRNA(Asp) <=> diphosphate(3-) + AMP + L-aspartyl-tRNA(Asn)  (intracellular)
   Genes: ECW_m2042 or MetaCyc_GJE5_2039_MONOMER

13. L-Serine:tRNA(Ser) ligase (AMP-forming), EC 6.1.1.11
   H(+) + diphosphate(3-) + AMP + L-seryl-tRNA(Ser) <=> ATP + L-serine + tRNA(Ser)  (intracellular)
   Genes: ECW_m1003

14. L-Methionine:tRNAMet ligase (AMP-forming), EC 6.1.1.10
   H(+) + diphosphate(3-) + AMP + Met-tRNA(Met) <=> ATP + L-methionine zwitterion + tRNA(Met)  (intracellular)
   Genes: ECW_m2316 or MetaCyc_GJE5_2312_MONOMER

15. L-Valine:tRNAVal ligase (AMP-forming), EC 6.1.1.9
   H(+) + diphosphate(3-) + AMP + L-valyl-tRNA(Val) <=> L-valine zwitterion + ATP + tRNA(Val)  (intracellular)
   Genes: ECW_m4618 or MetaCyc_GJE5_4603_MONOMER

16. L-Alanine:tRNA(Ala) ligase (AMP-forming), EC 6.1.1.7
   H(+) + diphosphate(3-) + AMP + Ala-tRNA(Ala) <=> ATP + L-alanine zwitterion + tRNA(Ala)  (intracellular)
   Genes: ECW_m2896 or MetaCyc_GJE5_2892_MONOMER

17. L-Lysine:tRNALys ligase (AMP-forming), EC 6.1.1.6
   H(+) + ATP + L-lysinium(1+) + MNXM95609 <=> diphosphate(3-) + AMP + L-lysyl-tRNA(Lys)  (intracellular)
   Genes: ECW_m3143 or ECW_m4490 or ECW_m4519 or MetaCyc_GJE5_4477_MONOMER or MetaCyc_GJE5_4505_MONOMER

18. L-Leucine:tRNA(Leu) ligase (AMP-forming), EC 6.1.1.4
   H(+) + diphosphate(3-) + AMP + Leu-tRNA(Leu) <=> L-leucine zwitterion + ATP + tRNA(Leu)  (intracellular)
   Genes: ECW_m0696 or MetaCyc_GJE5_695_MONOMER

19. L-Threonine:tRNA(Thr) ligase (AMP-forming), EC 6.1.1.3
   H(+) + diphosphate(3-) + AMP + L-threonyl-tRNA(Thr) <=> L-threonine zwitterion + ATP + tRNA(Thr)  (intracellular)
   Genes: ECW_m1888 or MetaCyc_GJE5_1885_MONOMER

20. L-Tryptophan -tRNA(Trp) ligase (AMP-forming), EC 6.1.1.2
   H(+) + diphosphate(3-) + AMP + L-tryptophyl-tRNA(Trp) <=> ATP + tRNA(Trp) + L-tryptophan zwitterion  (intracellular)
   Genes: ECW_m3639 or MetaCyc_GJE5_3629_MONOMER

21. L-Tyrosine:tRNA(Tyr) ligase (AMP-forming), EC 6.1.1.1
   H(+) + diphosphate(3-) + AMP + L-tyrosyl-tRNA(Tyr) <=> ATP + L-tyrosine zwitterion + tRNA(Tyr)  (intracellular)
   Genes: ECW_m1805 or MetaCyc_GJE5_1802_MONOMER

22. L-proline:tRNA(Pro) ligase (AMP-forming), EC 6.1.1.15
   H(+) + diphosphate(3-) + AMP + L-prolyl-tRNA(Pro) <=> L-proline + ATP + tRNA(Pro)  (intracellular)
   Genes: ECW_m0191 or MetaCyc_GJE5_191_MONOMER

23. 10-Formyltetrahydrofolate:L-methionyl-tRNA N-formyltransferase, EC 2.1.2.9
   (6S)-5,6,7,8-tetrahydrofolate + N-formylmethionyl-tRNA(fMet) <=> 10-formyltetrahydrofolate(2-) + Met-tRNA(Met)  (intracellular)
   Genes: ECW_m3555

Subsystem: Aminoacyl-tRNA biosynthesis